A KEGG organism pathway
Organism: Campylobacter coli CVM N29710 (Prokaryotes > Bacteria > Campylobacterota > Campylobacter)
Derived from the reference map by orthology, which does not show that the pathway is active here.

## Interactions and regulation (reference wiring, genes placed by orthology)
  G157_03815 [acrA]/G157_06805 [acrA] binds G157_03810 [acrB]/G157_06810 [acrB].
  The complex of G157_03815 [acrA]/G157_06805 [acrA] + G157_03810 [acrB]/G157_06810 [acrB] binds G157_03820 [tolC].
  G157_07375 [lpxA] activates KDO2-lipid A.

## Genes
  G157_07450: sulfatase [K03760; EC 2.7.8.43]
  G157_05810: N-acetylmuramoyl-L-alanine amidase [K01448; EC 3.5.1.28]
  G157_02720: Protease do [K04771; EC 3.4.21.107]
  G157_03815: Membrane fusion protein of RND family multidrug efflux pump [K03585]
  G157_06805: RND efflux system, membrane fusion protein CmeA [K03585]
  G157_03810: RND pump protein [K18138]
  G157_06810: RND efflux system, inner membrane transporter CmeB [K18138]
  G157_03820: multidrug efflux system outer membrane protein [K12340]
  G157_07375: UDP-N-acetylglucosamine acyltransferase [K00677; EC 2.3.1.129]

This pathway is Cationic antimicrobial peptide (CAMP) resistance - Campylobacter coli CVM N29710.
KEGG pathway ccc01503
Class: Human Diseases > Drug resistance: antimicrobial
